One subsystem of 1263835.4 (emmamglass/PATHGENN), a genome-scale metabolic model of Mycoplasmoides pneumoniae MAC: 7 reactions and 3 genes.
The model file names no subsystems; reactions are grouped by the subsystem or pathway that their identifiers have in BiGG, VMH, KEGG or MetaCyc, so a group may be only a fragment of its pathway.
Identifiers like mpn:MPN249 are KEGG genes, often of other species, which seem to stand in for this genome's matching genes.

1. Thiamin Diphosphate Phosphohydrolase, EC 3.6.1.15
   H2O + TPP <-> Phosphate + H+ + Thiamine phosphate  (cytosol)
   Genes: mpn:MPN249 or psuu:Psuf_007680

2. Rxnqt-4191.D, EC 3.1.3.-, 3.1.3.100, 3.1.3.2
   Thiamine phosphate + H2O -> Thiamin + Phosphate + H+  (cytosol)
   Genes: mpn:MPN249 or psuu:Psuf_007680

3. Thiamin Monophosphate Phosphohydrolase, EC 3.1.3.-, 3.1.3.100, 3.1.3.2
   Phosphate + H+ + Thiamin -> H2O + Thiamine phosphate  (cytosol)

4. ATP:thiamine phosphotransferase, EC 2.7.1.89
   ADP + Thiamine phosphate -> ATP + Thiamin  (cytosol)
   Genes: mict:FIU95_11690

5. 1-Deoxy-D-Xylulose-5-Phosphate Synthase, EC 2.2.1.7
   Pyruvate + H+ + Glyceraldehyde3-phosphate -> CO2 + 1-deoxy-D-xylulose5-phosphate  (cytosol)

6. ATP:4-amino-2-methyl-5-phosphomethylpyrimidine phosphotransferase, EC 2.7.4.7
   4-Amino-5-phosphomethyl-2-methylpyrimidine + ATP -> 4-Amino-2-methyl-5-diphosphomethylpyrimidine + ADP  (cytosol)

7. 2-Methyl-4-Amino-5-Hydroxymethylpyrimidine-Diphosphate:4-Methyl-5-(2-Phosphoethyl)-Thiazole 2-Methyl-4-Aminopyridine-5-Methenyltransferase, EC 2.5.1.3
   4-Methyl-5--2-phosphoethyl-thiazole + 4-Amino-2-methyl-5-diphosphomethylpyrimidine + H+ -> PPi + Thiamine phosphate  (cytosol)

Subsystem: Thiamine metabolism